Cardiolipin Biosynthesis CL(13:0/i-16:0/i-16:0/i-19:0) (SMP0272560)

Organism: Mus musculus
Category: Metabolite Pathway / Metabolic

Description
Cardiolipin (CL) is an important component of the inner mitochondrial membrane where it constitutes about 20% of the total lipid composition. It is essential for the optimal function of numerous enzymes that are involved in mitochondrial energy metabolism (Wikipedia). Cardiolipin biosynthesis occurs mainly in the mitochondria, but there also exists an alternative synthesis route for CDP-diacylglycerol that takes place in the endoplasmic reticulum. This second route may supplement this pathway. All membrane-localized enzymes are coloured dark green in the image. First, dihydroxyacetone phosphate (or glycerone phosphate) from glycolysis is used by the cytosolic enzyme glycerol-3-phosphate dehydrogenase [NAD(+)] to synthesize sn-glycerol 3-phosphate. Second, the mitochondrial outer membrane enzyme glycerol-3-phosphate acyltransferase esterifies an acyl-group to the sn-1 position of sn-glycerol 3-phosphate to form 1-acyl-sn-glycerol 3-phosphate (lysophosphatidic acid or LPA). Third, the enzyme 1-acyl-sn-glycerol-3-phosphate acyltransferase converts LPA into phosphatidic acid (PA or 1,2-diacyl-sn-glycerol 3-phosphate) by esterifying an acyl-group to the sn-2 position of the glycerol backbone. PA is then transferred to the inner mitochondrial membrane to continue cardiolipin synthesis. Fourth, magnesium-dependent phosphatidate cytidylyltransferase catalyzes the conversion of PA into CDP-diacylglycerol. Fifth, CDP-diacylglycerol--glycerol-3-phosphate 3-phosphatidyltransferase synthesizes phosphatidylglycerophosphate (PGP). Sixth, phosphatidylglycerophosphatase and protein-tyrosine phosphatase dephosphorylates PGP to form phosphatidylglycerol (PG). Last, cardiolipin synthase catalyzes the synthesis of cardiolipin by transferring a phosphatidyl group from a second CDP-diacylglycerol to PG. It requires a divalent metal cation cofactor.

Proteins
Glycerol-3-phosphate dehydrogenase [NAD(+)], cytoplasmic (Gpd1, P13707); Glycerol-3-phosphate dehydrogenase [NAD(+)], cytoplasmic (Gpd1, Q5DTS5); 1-Acyl-sn-glycerol-3-phosphate acyltransferase epsilon (Agpat5, Q9D1E8); 1-acyl-sn-glycerol-3-phosphate acyltransferase epsilon (Agpat5, Q8CGN6); Phosphatidate cytidylyltransferase 2 (Cds2, Q99L43); Phosphatidate cytidylyltransferase 2 (Cds2, Q6NSU1); CDP-diacylglycerol--glycerol-3-phosphate 3-phosphatidyltransferase, mitochondrial (Pgs1, Q8BHF7); CDP-diacylglycerol--glycerol-3-phosphate 3-phosphatidyltransferase, mitochondrial (Pgs1, Q8R4R7); Phosphatidylglycerophosphatase and protein-tyrosine phosphatase 1 (Ptpmt1, Q66GT5); Phosphatidylglycerophosphatase and protein-tyrosine phosphatase 1 (Ptpmt1, Q9D622); Glycerol-3-phosphate acyltransferase; Cardiolipin synthase

Genes in the diagram
Gpam, Crls1

Metabolites
CDP-DG(i-16:0/i-19:0); Coenzyme A; Cytidine monophosphate; Cytidine triphosphate; Dihydroxyacetone phosphate; Glycerol 3-phosphate; Hydrogen Ion; Isohexadecanoyl-CoA; NAD; NADH; PG(16:0/16:0); Phosphate; Pyrophosphate; Tridecanoyl-CoA; Water

Reactions among these elements
1. Dihydroxyacetone phosphate + NADH => Glycerol 3-phosphate + NAD; catalysed by Glycerol-3-phosphate dehydrogenase [NAD(+)], cytoplasmic (Gpd1)

References
PMID 3027100, PMID 3755721, PMID 3015943, PMID 1721057, PMID 16682971, PMID 16141072